One subsystem of Lactobacillus pasteurii DSM 23907 CRBIP 24 76 (ModelSEED/AGORA2_models), a genome-scale metabolic model of Lactobacillus pasteurii DSM 23907 = CRBIP 24.76: 7 reactions and 11 genes.
The model file names no subsystems; reactions are grouped by the subsystem or pathway that their identifiers have in BiGG, VMH, KEGG or MetaCyc, so a group may be only a fragment of its pathway.

1. Citrate Lyase, EC 4.1.3.6
   Citrate → Acetate + Oxaloacetate  (cytoplasm)
   Genes: FC52_RS00965 or FC52_RS00970 or FC52_RS00960

2. Malate Dehydrogenase, EC 1.1.1.299, 1.1.1.37
   L-malate + NAD+ ⇌ H+ + NADH + Oxaloacetate  (cytoplasm)
   Genes: FC52_RS00950

3. phosphoenolpyruvate carboxykinase, EC 4.1.1.49
   ATP + Oxaloacetate ⇌ ADP + CO2 + Phosphoenolpyruvate  (cytoplasm)
   Genes: FC52_RS08050

4. fumarate reductase, EC 1.3.99.1
   Fumarate + Menaquinol 8 → Menaquinone 8 + Succinate  (cytoplasm)
   Genes: unknown genes and (FC52_RS06075 or FC52_RS00930 or FC52_RS05735 or FC52_RS00865 or FC52_RS05965) and unknown genes

5. succinate dehydrogenase, EC 1.3.5.2
   FAD + Succinate ⇌ FADH2 + Fumarate  (cytoplasm)
   Genes: FC52_RS06075 or FC52_RS05735 or FC52_RS00930 or FC52_RS05965 or FC52_RS00865

6. fumarate reductase, EC 1.3.99.1
   2-Demethylmenaquinol 8 + Fumarate → 2-Demethylmenaquinone 8 + Succinate  (cytoplasm)
   Genes: unknown genes and (FC52_RS00865 or FC52_RS05965 or FC52_RS06075 or FC52_RS05735 or FC52_RS00930) and unknown gene

7. Fumarase, EC 4.2.1.2
   Fumarate + H2O ⇌ L-malate  (cytoplasm)
   Genes: FC52_RS00925

Subsystem: Citric Acid Cycle